MetaCyc:urea cycle in an organism or community that the file does not name
Subsystem of Model Exported from COBRA Toolbox (emilpaulitz/PCM), a genome-scale metabolic model of an organism or community that the file does not name. It holds 9 reactions and 6 genes.

- 2 Adenosine 5-triphosphate + Bicarbonate + Ammonia + 5.90899 prot_G00370 → 2 Adenosine 5-diphosphate + Orthophosphate + 2 H+, proton + Carbamoyl phosphate in the chloroplast. rxn07456 (EC 6.3.5.5), encoded by ATBur_0_1G36520. Rhea 18029, 18030; KEGG R07641; MetaNetX MNXR96486.
- L-Arginine + 2 H+, proton + Fumarate + 0.00456731 prot_G01333 → N-(L-Arginino)succinate in the chloroplast. 2-(Nomega-L-arginino)succinate arginine-lyase (fumarate-forming) (reversible) (EC 4.3.2.1), encoded by ATBur_0_5G19250. Rhea 24020, 24021; KEGG R01086; MetaNetX MNXR138059.
- N-(L-Arginino)succinate + 0.00456731 prot_G01333 → L-Arginine + 2 H+, proton + Fumarate in the chloroplast. 2-(Nomega-L-arginino)succinate arginine-lyase (fumarate-forming) (EC 4.3.2.1), encoded by ATBur_0_5G19250. Rhea 24020, 24021; KEGG R01086; MetaNetX MNXR138059.
- H2O, water + L-Arginine + 0.00931979 prot_Q9ZPF5 → L-Ornithine + Urea in the chloroplast. L-arginine amidinohydrolase (EC 3.5.3.1), encoded by At4g08870. Rhea 20569, 20570; KEGG R00551; MetaNetX MNXR95945. Imported from aragem model, gpr from Uniprot
- L-Ornithine + Urea + 0.00931979 prot_Q9ZPF5 → H2O, water + L-Arginine in the chloroplast. L-arginine amidinohydrolase (reversible) (EC 3.5.3.1), encoded by At4g08870. Rhea 20569, 20570; KEGG R00551; MetaNetX MNXR95945. Imported from aragem model, gpr from Uniprot
- L-Ornithine + Carbamoyl phosphate + 0.0126741 prot_G00207 → Orthophosphate + L-Citrulline in the chloroplast. Carbamoyl-phosphate:L-ornithine carbamoyltransferase (EC 2.1.3.3), encoded by ATBur_0_1G67400. Rhea 19513, 19514; KEGG R01398; MetaNetX MNXR102137.
- Orthophosphate + L-Citrulline + 0.105617 prot_G00207 → L-Ornithine + Carbamoyl phosphate in the chloroplast. Carbamoyl-phosphate:L-ornithine carbamoyltransferase (reversible) (EC 2.1.3.3), encoded by ATBur_0_1G67400. Rhea 19513, 19514; KEGG R01398; MetaNetX MNXR102137.
- Adenosine 5-triphosphate + Aspartate + L-Citrulline + 0.723346 prot_G00979 → Adenosine 5-monophosphate + Diphosphate, Pyrophosphate + N-(L-Arginino)succinate in the chloroplast. L-Citrulline:L-aspartate ligase (AMP-forming) (EC 6.3.4.5), encoded by ATBur_0_4G31930. Rhea 10932, 10933; KEGG R01954; MetaNetX MNXR138060.
- 2 Adenosine 5-triphosphate + Bicarbonate + Ammonia + 2.31694 prot_G00704 → 2 Adenosine 5-diphosphate + Orthophosphate + 2 H+, proton + Carbamoyl phosphate in the chloroplast. rxn07456 (EC 6.3.5.5), encoded by ATBur_0_3G36790. Rhea 18029, 18030; KEGG R07641; MetaNetX MNXR96486.

Genes: At4g08870, ATBur_0_5G19250, ATBur_0_1G67400, ATBur_0_4G31930, ATBur_0_1G36520, ATBur_0_3G36790